Membrane Metabolism in Enterococcus faecalis V583
Subsystem of EMBL GEMs Enterococcus faecalis V583, a genome-scale metabolic model of Enterococcus faecalis V583. It holds 9 reactions.
The model file names no subsystems; reactions are grouped by the subsystem or pathway that their identifiers have in BiGG, VMH, KEGG or MetaCyc, so a group may be only a fragment of its pathway.

1. FASm220
   3 H+ + (S)-Methylmalonyl-CoA + 2 NADPH + Arachidic acid => CO2 + CoA + H2O + 2 NADP+ + Methyl behenic acid  (cytosol)

2. FASm240
   3 H+ + (S)-Methylmalonyl-CoA + 2 NADPH + Methyl behenic acid => CO2 + CoA + H2O + 2 NADP+ + Dimethyl lignoceric acid  (cytosol)

3. FASm260
   3 H+ + (S)-Methylmalonyl-CoA + 2 NADPH + Dimethyl lignoceric acid => CO2 + CoA + H2O + 2 NADP+ + Tri-methyl hexacosanoate  (cytosol)

4. FASm280
   3 H+ + (S)-Methylmalonyl-CoA + 2 NADPH + Tri-methyl hexacosanoate => CO2 + CoA + H2O + 2 NADP+ + Tetra-methyl octacosanoate  (cytosol)

5. PDIMAS
   2 H+ + 2 Tetra-methyl octacosanoate + Phthiocerol A => 2 H2O + Phthiocerol dimycocerosate A (Mtb)  (cytosol)

6. PREPTHS
   14 H+ + 2 Malonyl-CoA + 2 (S)-Methylmalonyl-CoA + 10 NADPH + Eicosanoyl-ACP (n-C20:0) => 2 CO2 + 4 CoA + 5 H2O + 10 NADP+ + Phthiocerol precursor bound ACP  (cytosol)

7. PREPHACPH
   H2O + Phthiocerol precursor bound ACP => Acyl carrier protein + H+ + Phthiocerol precursor  (cytosol)

8. PHTHDLS
   H+ + Phthiocerol precursor => CO2 + Phthiodolone  (cytosol)

9. PHTHS
   S-Adenosyl-L-methionine + NADPH + Phthiodolone => S-Adenosyl-L-homocysteine + NADP+ + Phthiocerol A  (cytosol)